Cysteine Metabolism in an organism or community that the file does not name
Subsystem of 5GB1_base_fermentation (xinlia/BuildGEM), a genome-scale metabolic model of an organism or community that the file does not name. It holds 6 reactions and 12 genes.
The model file names no subsystems; reactions are grouped by the subsystem or pathway that their identifiers have in BiGG, VMH, KEGG or MetaCyc, so a group may be only a fragment of its pathway.

1. adenylyl-sulfate kinase (ADSK), EC 2.7.1.25
   adenosine 5'-phosphosulfate + ATP -> ADP + H+ + phosphoadenosine-5'-phosphosulfate  (cytoplasm)
   Genes: METBU_RS0100290 or METBU_RS0107495

2. phosphoadenylyl-sulfate reductase (thioredoxin) (PAPSR), EC 1.8.4.8
   phosphoadenosine-5'-phosphosulfate + a reduced thioredoxin -> 2 H+ + adenosine 3',5'-bisphosphate + sulfite + an oxidized thioredoxin  (cytoplasm)
   Genes: METBU_RS0108185

3. 3',5'-bisphosphate nucleotidase (BPNT), EC 3.1.3.7, 3.1.3.97
   H2O + adenosine 3',5'-bisphosphate -> AMP + phosphate  (cytoplasm)

4. sulfite reductase  nadph (SULR), EC 1.8.1.2
   5 H+ + 3 NADPH + sulfite -> 3 H2O + hydrogen sulfide + 3 NADP+  (cytoplasm)
   Genes: METBU_RS0109785 or METBU_RS0111080 or METBU_RS0116765 or METBU_RS0116770

5. cysteine synthase (CYSS), EC 2.5.1.47, 2.5.1.65
   O-acetyl-L-serine + hydrogen sulfide -> acetate + L-cysteine + H+  (cytoplasm)
   Genes: METBU_RS0102735 or METBU_RS0106030

6. serine acetyltransferase (SERAT), EC 2.3.1.30
   acetyl-CoA + L-serine -> O-acetyl-L-serine + CoA  (cytoplasm)
   Genes: METBU_RS0110915 or METBU_RS0101020 or METBU_RS0120285